Cardiolipin Biosynthesis CL(10:0/14:1(9Z)/23:1(11Z)/25:1(11Z)) (SMP0003941, PW004739)

Organism: Saccharomyces cerevisiae
Category: Metabolite Pathway / Metabolic

Summary
The biosynthesis of cardiolipin (CL) begins in the endoplasmic reticulum. Glycerone phosphate interacts with an NADPH resulting in the release of NADP and glycerol 3-phosphate. Glycerol 3-phosphate reacts with glycerol-3-phosphate O-acyltransferase resulting in the release of 1-acyl-sn-glycerol 3-phosphate (lysophosphatidic acid or LysoPA). The resulting compound reacts with an acyl-CoA via lysophosphatidate acyltransferase, resulting in the release of a phosphatidic acid (PA or 1,2-diacyl-sn-glycerol 3-phosphate). Phosphatidic acid is transported to the mitochondrial outer membrane. Once in, it gets transported into the mitochondrial inner membrane. The phosphatidic acid reacts with cytidine triphosphate through a phosphatidate cytidyltransferase resulting in the release of a CDP-diacylglycerol (CDP-DG). The resulting compound reacts with a glycerol 3-phosphate through a CDP-diacylglycerol-glycerol-3-phosphate 3-phosphatidyltransferase resulting in the release of cytidine monophosphate and phosphatidylglycerophosphate (PGP). PGP reacts with phosphatidylglycerophosphatase GEP4 resulting in the release of phosphatidylglycerol (PG). PG reacts with a CDP-DG through a cardiolipin synthase resulting in the release of CL and cytidine monophosphate. Cardiolipin remodelling begins with the removal of an acyl chain to form 1-monolysocardiolipin (1-MLCL) via the lipase Cld1p. This is followed by the enzyme Taz1p transferring an acyl chain from a phospholipid (e.g. phosphatidylcholine) to reform cardiolipin.

Reactions and transport
1. Hydrogen Ion + Glycerone phosphate + NADPH => NADP + Glycerol 3-phosphate
2. (2E)-Hexadecenoyl-CoA + Glycerol 3-phosphate => Coenzyme A + 1-palmitoylglycerol 3-phosphate; catalyst: Glycerol-3-phosphate O-acyltransferase (GPT2, SCT1)
3. Palmityl-CoA + 1-palmitoylglycerol 3-phosphate => Coenzyme A + PA(10:0/14:1(9Z)); catalyst: oleoyl-CoA: lysophosphatidate acyltransferase (LOA1, ALE1, TGL4, SLC1, TGL5)
4. Transport: PA(10:0/14:1(9Z)) [Endoplasmic Reticulum] => PA(10:0/14:1(9Z)) [Mitochondrial Outer Membrane]; transporter: ERMES COMPLEX (MMM1, MDM12, MDM10, MDM34)
5. Transport: PA(10:0/14:1(9Z)) [Mitochondrial Outer Membrane] => PA(10:0/14:1(9Z)) [Inner Membrane]; transporter: Ups1/Mdm35p heterodimer (UPS1, MDM35)
6. Cytidine triphosphate + PA(10:0/14:1(9Z)) + Hydrogen Ion => CDP-DG(10:0/14:1(9Z)) + Pyrophosphate; catalyst: Phosphatidate cytidylyltransferase (CDS1, TAM41); EC 2.7.7.41
7. CDP-DG(10:0/14:1(9Z)) + Glycerol 3-phosphate => Cytidine monophosphate + PGP(16:0/16:0) + Hydrogen Ion; catalyst: CDP-diacylglycerol--glycerol-3-phosphate 3-phosphatidyltransferase (PGS1); EC 2.7.8.5
8. Water + PGP(16:0/16:0) => PG(16:0/16:0) + Phosphate; catalyst: Phosphatidylglycerophosphatase GEP4, mitochondrial (GEP4); EC 3.1.3.27
9. PG(16:0/16:0) + CDP-DG(23:1(11Z)/25:1(11Z)) => Cytidine monophosphate + Hydrogen Ion + CL(10:0/14:1(9Z)/23:1(11Z)/25:1(11Z)); catalyst: Cardiolipin synthase (CMP-forming) (CRD1); EC 2.7.8.41
10. CL(10:0/14:1(9Z)/23:1(11Z)/25:1(11Z)) => CL(10:0/14:1(9Z)/23:1(11Z)/25:1(11Z)) (the change is not specified)
11. CL(10:0/14:1(9Z)/23:1(11Z)/25:1(11Z)) => 1-MLCL(0:0/16:0/16:0/16:0); catalyst: lipase Cldp1 (CENPK1137D_3078)
12. 1-MLCL(0:0/16:0/16:0/16:0) => 2-MLCL(16:0/16:0/16:0/0:0)
13. 2-MLCL(16:0/16:0/16:0/0:0) => 2-MLCL(16:0/16:0/16:0/0:0) (the change is not specified)
14. 2-MLCL(16:0/16:0/16:0/0:0) => CL(10:0/14:1(9Z)/23:1(11Z)/25:1(11Z)); catalyst: transacylase Taz1p (CENPK1137D_1833)

Proteins
Glycerol-3-phosphate O-acyltransferase 2 (GPT2, P36148); Glycerol-3-phosphate O-acyltransferase 1 (SCT1, P32784); acyl-CoA:lyso-phospholipid acyltransferase (ALE1, Q08548); Probable 1-acyl-sn-glycerol-3-phosphate acyltransferase (SLC1, P33333); Lipase 4 (TGL4, P36165); Lysophosphatidic acid:oleoyl-CoA acyltransferase 1 (LOA1, Q06508); Lipase 5 (TGL5, Q12043); CDP-diacylglycerol--glycerol-3-phosphate 3-phosphatidyltransferase (PGS1, P25578); Phosphatidate cytidylyltransferase, mitochondrial (TAM41, P53230); Phosphatidylglycerophosphatase GEP4, mitochondrial (GEP4, P38812); Protein UPS1, mitochondrial (UPS1, Q05776); Mitochondrial distribution and morphology protein 34 (MDM34, P53083); Phosphatidate cytidylyltransferase (CDS1, P38221); Mitochondrial distribution and morphology protein 35 (MDM35, O60200); Maintenance of mitochondrial morphology protein 1 (MMM1, P41800); Mitochondrial distribution and morphology protein 10 (MDM10, P18409); Mitochondrial distribution and morphology protein 12 (MDM12, Q92328); Cardiolipin synthase (CMP-forming) (CRD1, Q07560); lipase Cldp1 (CENPK1137D_3078, N1P9W4); transacylase Taz1p (CENPK1137D_1833, N1NWI7)

Metabolites
(2E)-Hexadecenoyl-CoA; 1-MLCL(0:0/16:0/16:0/16:0); 1-palmitoylglycerol 3-phosphate; 2-MLCL(16:0/16:0/16:0/0:0); CDP-DG(10:0/14:1(9Z)); CDP-DG(23:1(11Z)/25:1(11Z)); CL(10:0/14:1(9Z)/23:1(11Z)/25:1(11Z)); Coenzyme A; Cytidine monophosphate; Cytidine triphosphate; Glycerol 3-phosphate; Glycerone phosphate; Hydrogen Ion; NADP; NADPH; PA(10:0/14:1(9Z)); PG(16:0/16:0); PGP(16:0/16:0); Palmityl-CoA; Phosphate; Pyrophosphate; Water

References
PMID 8196651, PMID 7961476, PMID 15210723, PMID 7476212, PMID 8789261, PMID 9169874, PMID 11544256, PMID 8196765, PMID 24374639, PMID 7608137, PMID 1332308, PMID 8972579, PMID 8203164